# Cardiolipin Biosynthesis CL(18:4(6Z,9Z,12Z,15Z)/22:5(4Z,7Z,10Z,13Z,16Z)/18:1(9Z)/14:0) (SMP0661069)

Organism: Rattus norvegicus
Category: Metabolite Pathway / Metabolic
Propagated by homology from S

## Description
Cardiolipin (CL) is an important component of the inner mitochondrial membrane where it constitutes about 20% of the total lipid composition. It is essential for the optimal function of numerous enzymes that are involved in mitochondrial energy metabolism (Wikipedia). Cardiolipin biosynthesis occurs mainly in the mitochondria, but there also exists an alternative synthesis route for CDP-diacylglycerol that takes place in the endoplasmic reticulum. This second route may supplement this pathway. All membrane-localized enzymes are coloured dark green in the image. First, dihydroxyacetone phosphate (or glycerone phosphate) from glycolysis is used by the cytosolic enzyme glycerol-3-phosphate dehydrogenase [NAD(+)] to synthesize sn-glycerol 3-phosphate. Second, the mitochondrial outer membrane enzyme glycerol-3-phosphate acyltransferase esterifies an acyl-group to the sn-1 position of sn-glycerol 3-phosphate to form 1-acyl-sn-glycerol 3-phosphate (lysophosphatidic acid or LPA). Third, the enzyme 1-acyl-sn-glycerol-3-phosphate acyltransferase converts LPA into phosphatidic acid (PA or 1,2-diacyl-sn-glycerol 3-phosphate) by esterifying an acyl-group to the sn-2 position of the glycerol backbone. PA is then transferred to the inner mitochondrial membrane to continue cardiolipin synthesis. Fourth, magnesium-dependent phosphatidate cytidylyltransferase catalyzes the conversion of PA into CDP-diacylglycerol. Fifth, CDP-diacylglycerol--glycerol-3-phosphate 3-phosphatidyltransferase synthesizes phosphatidylglycerophosphate (PGP). Sixth, phosphatidylglycerophosphatase and protein-tyrosine phosphatase dephosphorylates PGP to form phosphatidylglycerol (PG). Last, cardiolipin synthase catalyzes the synthesis of cardiolipin by transferring a phosphatidyl group from a second CDP-diacylglycerol to PG. It requires a divalent metal cation cofactor.

## References
PMID 15057822, PMID 22673903, PMID 15489334, PMID 15632090